A KEGG organism pathway
Organism: Chlamydia trachomatis RC-J/971 (Prokaryotes > Bacteria > Chlamydiota > Chlamydia)
Projected from a reference pathway through KEGG orthologs, so not all of it need apply to this organism.

Reaction sequence 1 (genes listed for only part of it):
1. Tetrahydrofolate <=> 5,10-Methylenetetrahydrofolate. 5,10-Methylenetetrahydrofolate + Glycine + H2O <=> Tetrahydrofolate + L-Serine (R00945, EC 2.1.2.1). Catalysed by glycine hydroxymethyltransferase: CTRC971_02250.
2. 5,10-Methylenetetrahydrofolate <=> 5,10-Methenyltetrahydrofolate. 5,10-Methylenetetrahydrofolate + NADP+ <=> 5,10-Methenyltetrahydrofolate + NADPH (R01220, EC 1.5.1.5). Catalysed by methylenetetrahydrofolate dehydrogenase (NADP+) / methenyltetrahydrofolate cyclohydrolase: CTRC971_00420.
3. 5,10-Methenyltetrahydrofolate <=> 10-Formyltetrahydrofolate. 5,10-Methenyltetrahydrofolate + H2O <=> 10-Formyltetrahydrofolate + H+ (R01655, EC 3.5.4.9). Catalysed by methylenetetrahydrofolate dehydrogenase (NADP+) / methenyltetrahydrofolate cyclohydrolase: CTRC971_00420.
4. 10-Formyltetrahydrofolate <=> Tetrahydrofolate. Reaction R00943. No gene is listed for this step.

Further reactions:
  Dihydrofolate <=> Tetrahydrofolate. Tetrahydrofolate + NAD+ <=> Dihydrofolate + NADH + H+ (R00936, EC 1.5.1.3). Catalysed by dihydrofolate reductase: CTRC971_03235.
  Dihydrofolate <=> Tetrahydrofolate. Tetrahydrofolate + NADP+ <=> Dihydrofolate + NADPH + H+ (R00939, EC 1.5.1.3). Catalysed by dihydrofolate reductase: CTRC971_03235.
  Folinic acid => 5,10-Methenyltetrahydrofolate. ATP + Folinic acid + H+ <=> ADP + Orthophosphate + 5,10-Methenyltetrahydrofolate (R02301, EC 6.3.3.2). Catalysed by 5-formyltetrahydrofolate cyclo-ligase: CTRC971_03430.
  10-Formyltetrahydrofolate => Tetrahydrofolate. L-Methionyl-tRNA + 10-Formyltetrahydrofolate <=> Tetrahydrofolate + N-Formylmethionyl-tRNA (R03940, EC 2.1.2.9). Catalysed by methionyl-tRNA formyltransferase: fmt (CTRC971_02795).
  Folate => Tetrahydrofolate. Tetrahydrofolate + 2 NAD+ <=> Folate + 2 NADH + 2 H+ (R00937, EC 1.5.1.3). Catalysed by dihydrofolate reductase: CTRC971_03235.
  Folate => Tetrahydrofolate. Tetrahydrofolate + 2 NADP+ <=> Folate + 2 NADPH + 2 H+ (R00940, EC 1.5.1.3). Catalysed by dihydrofolate reductase: CTRC971_03235.
  Folate <=> Dihydrofolate. Dihydrofolate + NAD+ <=> Folate + NADH + H+ (R02235, EC 1.5.1.3). Catalysed by dihydrofolate reductase: CTRC971_03235.
  Folate <=> Dihydrofolate. Dihydrofolate + NADP+ <=> Folate + NADPH + H+ (R02236, EC 1.5.1.3). Catalysed by dihydrofolate reductase: CTRC971_03235.

This pathway is One carbon pool by folate - Chlamydia trachomatis RC-J/971.
KEGG pathway cttj00670
Class: Metabolism > Metabolism of cofactors and vitamins
